AGORA2 Atopobium vaginae DSM 15829: Starch and sucrose metabolism
Organism: Atopobium vaginae DSM 15829
7 reactions and 5 genes.

1. Amylomaltase (maltotriose) (AMALT1), EC 2.4.1.25
   Maltose + maltotriose => D-glucose + Maltotetraose  (cytosol)
   Genes: E3C_RS0102720 or E3C_RS0103665

2. Amylomaltase (maltotetraose) (AMALT2), EC 2.4.1.25
   Maltose + Maltotetraose => D-glucose + maltopentaose  (cytosol)
   Genes: E3C_RS0102720 or E3C_RS0103665

3. Amylomaltase (maltopentaose) (AMALT3), EC 2.4.1.25
   Maltose + maltopentaose => D-glucose + Maltohexaose  (cytosol)
   Genes: E3C_RS0102720 or E3C_RS0103665

4. Amylomaltase (maltohexaose) (AMALT4), EC 2.4.1.25
   Maltose + Maltohexaose => D-glucose + maltoheptaose  (cytosol)
   Genes: E3C_RS0103665 or E3C_RS0102720

5. glycogen synthase (ADPGlc) (GLCS1), EC 2.4.1.21
   ADP alpha-D-glucoside(2-) => ADP + Glycogen + H+  (cytosol)
   Genes: E3C_RS0102725

6. glycogen phosphorylase (GLCP)
   Glycogen + phosphate => D-Glucose 1-phosphate  (cytosol)
   Genes: E3C_RS0102740 or E3C_RS0103670

7. trehalose 6-phosphate:phosphate b-D-glucosyltransferase (TRE6PPGT), EC 2.4.1.216
   phosphate + alpha,alpha-Trehalose 6-phosphate <=> D-Glucose 1-phosphate + D-Glucose 6-phosphate  (cytosol)